One subsystem of HepG2_ecModel_protConstrained (SysBioChalmers/EnzymeConstrained_humanModels), a genome-scale metabolic model of an organism or community that the file does not name: 19 reactions and 5 genes.
The model file names no subsystems; reactions are grouped by the subsystem or pathway that their identifiers have in BiGG, VMH, KEGG or MetaCyc, so a group may be only a fragment of its pathway.

1. HMR_0545
   0.0001 (10Z)-heptadecenoyl-CoA + 0.0001 (11Z)-docosenoyl-CoA + 0.0001 (11Z)-eicosenoyl-CoA + 0.0001 (11Z,14Z)-eicosadienoyl-CoA + 0.0001 (11Z,14Z,17Z)-eicosatrienoyl-CoA + 0.0001 (13Z)-docosenoyl-CoA + 0.0001 (13Z)-eicosenoyl-CoA + 0.0001 (13Z)-octadecenoyl-CoA + 0.0001 (13Z,16Z)-docosadienoyl-CoA + 0.0001 (15Z)-tetracosenoyl-CoA + 0.0008 (4Z,7Z,10Z,13Z,16Z)-docosapentaenoyl-CoA + 0.0268 (4Z,7Z,10Z,13Z,16Z,19Z)-docosahexaenoyl-CoA + 0.0001 (5Z,8Z,11Z)-eicosatrienoyl-CoA + 0.0068 (5Z,8Z,11Z,14Z,17Z)-eicosapentaenoyl-CoA + 0.0001 (6Z,9Z)-octadecadienoyl-CoA + 0.0024 (6Z,9Z,12Z,15Z)-octadecatetraenoyl-CoA + 0.0001 (6Z,9Z,12Z,15Z,18Z)-tetracosapentaenoyl-CoA + 0.0001 (6Z,9Z,12Z,15Z,18Z,21Z)-tetracosahexaenoyl-CoA + 0.0001 (7Z)-octadecenoyl-CoA + 0.0001 (7Z)-tetradecenoyl-CoA + 0.0008 (7Z,10Z,13Z,16Z)-docosatetraenoyl-CoA + 0.0053 (7Z,10Z,13Z,16Z,19Z)-docosapentaenoyl-CoA + 0.0001 (8Z,11Z)-eicosadienoyl-CoA + 0.0001 (8Z,11Z,14Z,17Z)-eicosatetraenoyl-CoA + 0.0001 (9E)-octadecenoyl-CoA + 0.0001 (9E)-tetradecenoyl-CoA + 0.0001 (9Z,12Z,15Z,18Z)-tetracosatetraenoyl-CoA + 0.0001 (9Z,12Z,15Z,18Z,21Z)-tetracosapentaenoyl-CoA + 0.0001 10,13,16,19-docosatetraenoyl-CoA + 0.0001 10,13,16-docosatrienoyl-CoA + 0.0001 12,15,18,21-tetracosatetraenoyl-CoA + 0.0001 13,16,19-docosatrienoyl-CoA + 0.0001 5-tetradecenoyl-CoA + 0.0288 7-hexadecenoyl-CoA + 0.0001 9-eicosenoyl-CoA + 0.0001 9-heptadecenoyl-CoA + 0.0544 arachidonyl-CoA + 0.0241 cis-vaccenoyl-CoA + 0.0091 dihomo-gamma-linolenoyl-CoA + 0.0001 docosanoyl-CoA + 0.0001 eicosanoyl-CoA + 0.0048 gamma-linolenoyl-CoA + 0.0001 heneicosanoyl-CoA + 0.0001 heptadecanoyl-CoA + 0.0001 hexacosanoyl-CoA + 0.0001 hexacosenoyl-CoA + 0.0001 lauroyl-CoA + 0.0031 linolenoyl-CoA + 0.16 linoleoyl-CoA + 0.0174 myristoyl-CoA + 0.0001 nonadecanoyl-CoA + 0.2632 oleoyl-CoA + 0.0001 palmitoleoyl-CoA + 0.27 palmitoyl-CoA + 0.0001 pentadecanoyl-CoA + 0.118 stearoyl-CoA + 0.0001 tetracosanoyl-CoA + 0.0001 tricosanoyl-CoA + 0.0001 tridecanoyl-CoA → acyl-CoA-CL pool  (cytosol)

2. HMR_0546
   0.0001 (10Z)-heptadecenoyl-CoA + 0.0001 (11Z)-docosenoyl-CoA + 0.0001 (11Z)-eicosenoyl-CoA + 0.0001 (11Z,14Z)-eicosadienoyl-CoA + 0.0001 (11Z,14Z,17Z)-eicosatrienoyl-CoA + 0.0001 (13Z)-docosenoyl-CoA + 0.0001 (13Z)-eicosenoyl-CoA + 0.0001 (13Z)-octadecenoyl-CoA + 0.0001 (13Z,16Z)-docosadienoyl-CoA + 0.0001 (15Z)-tetracosenoyl-CoA + 0.0016 (4Z,7Z,10Z,13Z,16Z)-docosapentaenoyl-CoA + 0.0081 (4Z,7Z,10Z,13Z,16Z,19Z)-docosahexaenoyl-CoA + 0.0001 (5Z,8Z,11Z)-eicosatrienoyl-CoA + 0.0003 (5Z,8Z,11Z,14Z,17Z)-eicosapentaenoyl-CoA + 0.0001 (6Z,9Z)-octadecadienoyl-CoA + 0.0025 (6Z,9Z,12Z,15Z)-octadecatetraenoyl-CoA + 0.0001 (6Z,9Z,12Z,15Z,18Z)-tetracosapentaenoyl-CoA + 0.0001 (6Z,9Z,12Z,15Z,18Z,21Z)-tetracosahexaenoyl-CoA + 0.0001 (7Z)-octadecenoyl-CoA + 0.0001 (7Z)-tetradecenoyl-CoA + 0.0032 (7Z,10Z,13Z,16Z)-docosatetraenoyl-CoA + 0.0018 (7Z,10Z,13Z,16Z,19Z)-docosapentaenoyl-CoA + 0.0001 (8Z,11Z)-eicosadienoyl-CoA + 0.0001 (8Z,11Z,14Z,17Z)-eicosatetraenoyl-CoA + 0.0001 (9E)-octadecenoyl-CoA + 0.0001 (9E)-tetradecenoyl-CoA + 0.0001 (9Z,12Z,15Z,18Z)-tetracosatetraenoyl-CoA + 0.0001 (9Z,12Z,15Z,18Z,21Z)-tetracosapentaenoyl-CoA + 0.0001 10,13,16,19-docosatetraenoyl-CoA + 0.0001 10,13,16-docosatrienoyl-CoA + 0.0001 12,15,18,21-tetracosatetraenoyl-CoA + 0.0001 13,16,19-docosatrienoyl-CoA + 0.0001 5-tetradecenoyl-CoA + 0.0229 7-hexadecenoyl-CoA + 0.0001 9-eicosenoyl-CoA + 0.0001 9-heptadecenoyl-CoA + 0.0521 arachidonyl-CoA + 0.0217 cis-vaccenoyl-CoA + 0.0023 dihomo-gamma-linolenoyl-CoA + 0.0001 docosanoyl-CoA + 0.0001 eicosanoyl-CoA + 0.003 gamma-linolenoyl-CoA + 0.0001 heneicosanoyl-CoA + 0.0001 heptadecanoyl-CoA + 0.0001 hexacosanoyl-CoA + 0.0001 hexacosenoyl-CoA + 0.0001 lauroyl-CoA + 0.0119 linolenoyl-CoA + 0.281 linoleoyl-CoA + 0.0024 myristoyl-CoA + 0.0001 nonadecanoyl-CoA + 0.4226 oleoyl-CoA + 0.0001 palmitoleoyl-CoA + 0.12 palmitoyl-CoA + 0.0001 pentadecanoyl-CoA + 0.0384 stearoyl-CoA + 0.0001 tetracosanoyl-CoA + 0.0001 tricosanoyl-CoA + 0.0001 tridecanoyl-CoA → acyl-CoA-LD-TG2 pool  (cytosol)

3. HMR_0547
   0.0001 (10Z)-heptadecenoyl-CoA + 0.0001 (11Z)-docosenoyl-CoA + 0.0001 (11Z)-eicosenoyl-CoA + 0.0001 (11Z,14Z)-eicosadienoyl-CoA + 0.0001 (11Z,14Z,17Z)-eicosatrienoyl-CoA + 0.0001 (13Z)-docosenoyl-CoA + 0.0001 (13Z)-eicosenoyl-CoA + 0.0001 (13Z)-octadecenoyl-CoA + 0.0001 (13Z,16Z)-docosadienoyl-CoA + 0.0001 (15Z)-tetracosenoyl-CoA + 0.0011 (4Z,7Z,10Z,13Z,16Z)-docosapentaenoyl-CoA + 0.0221 (4Z,7Z,10Z,13Z,16Z,19Z)-docosahexaenoyl-CoA + 0.0001 (5Z,8Z,11Z)-eicosatrienoyl-CoA + 0.0035 (5Z,8Z,11Z,14Z,17Z)-eicosapentaenoyl-CoA + 0.0001 (6Z,9Z)-octadecadienoyl-CoA + 0.0026 (6Z,9Z,12Z,15Z)-octadecatetraenoyl-CoA + 0.0001 (6Z,9Z,12Z,15Z,18Z)-tetracosapentaenoyl-CoA + 0.0001 (6Z,9Z,12Z,15Z,18Z,21Z)-tetracosahexaenoyl-CoA + 0.0001 (7Z)-octadecenoyl-CoA + 0.0001 (7Z)-tetradecenoyl-CoA + 0.0022 (7Z,10Z,13Z,16Z)-docosatetraenoyl-CoA + 0.0038 (7Z,10Z,13Z,16Z,19Z)-docosapentaenoyl-CoA + 0.0001 (8Z,11Z)-eicosadienoyl-CoA + 0.0001 (8Z,11Z,14Z,17Z)-eicosatetraenoyl-CoA + 0.0001 (9E)-octadecenoyl-CoA + 0.0001 (9E)-tetradecenoyl-CoA + 0.0001 (9Z,12Z,15Z,18Z)-tetracosatetraenoyl-CoA + 0.0001 (9Z,12Z,15Z,18Z,21Z)-tetracosapentaenoyl-CoA + 0.0001 10,13,16,19-docosatetraenoyl-CoA + 0.0001 10,13,16-docosatrienoyl-CoA + 0.0001 12,15,18,21-tetracosatetraenoyl-CoA + 0.0001 13,16,19-docosatrienoyl-CoA + 0.0001 5-tetradecenoyl-CoA + 0.014 7-hexadecenoyl-CoA + 0.0001 9-eicosenoyl-CoA + 0.0001 9-heptadecenoyl-CoA + 0.0264 arachidonyl-CoA + 0.0194 cis-vaccenoyl-CoA + 0.0141 dihomo-gamma-linolenoyl-CoA + 0.0001 docosanoyl-CoA + 0.0001 eicosanoyl-CoA + 0.0081 gamma-linolenoyl-CoA + 0.0001 heneicosanoyl-CoA + 0.0001 heptadecanoyl-CoA + 0.0001 hexacosanoyl-CoA + 0.0001 hexacosenoyl-CoA + 0.0001 lauroyl-CoA + 0.0023 linolenoyl-CoA + 0.278 linoleoyl-CoA + 0.003 myristoyl-CoA + 0.0001 nonadecanoyl-CoA + 0.4519 oleoyl-CoA + 0.0001 palmitoleoyl-CoA + 0.0849 palmitoyl-CoA + 0.0001 pentadecanoyl-CoA + 0.0584 stearoyl-CoA + 0.0001 tetracosanoyl-CoA + 0.0001 tricosanoyl-CoA + 0.0001 tridecanoyl-CoA → acyl-CoA-LD-TG3 pool  (cytosol)

4. HMR_0548
   0.0005 (10Z)-heptadecenoyl-CoA + 0.0005 (11Z)-docosenoyl-CoA + 0.0005 (11Z)-eicosenoyl-CoA + 0.0005 (11Z,14Z)-eicosadienoyl-CoA + 0.0005 (11Z,14Z,17Z)-eicosatrienoyl-CoA + 0.0005 (13Z)-docosenoyl-CoA + 0.0005 (13Z)-eicosenoyl-CoA + 0.0005 (13Z)-octadecenoyl-CoA + 0.0005 (13Z,16Z)-docosadienoyl-CoA + 0.0005 (15Z)-tetracosenoyl-CoA + 0.0039 (4Z,7Z,10Z,13Z,16Z)-docosapentaenoyl-CoA + 0.0252 (4Z,7Z,10Z,13Z,16Z,19Z)-docosahexaenoyl-CoA + 0.0005 (5Z,8Z,11Z)-eicosatrienoyl-CoA + 0.0109 (5Z,8Z,11Z,14Z,17Z)-eicosapentaenoyl-CoA + 0.0005 (6Z,9Z)-octadecadienoyl-CoA + 0.0026 (6Z,9Z,12Z,15Z)-octadecatetraenoyl-CoA + 0.0005 (6Z,9Z,12Z,15Z,18Z)-tetracosapentaenoyl-CoA + 0.0005 (6Z,9Z,12Z,15Z,18Z,21Z)-tetracosahexaenoyl-CoA + 0.0005 (7Z)-octadecenoyl-CoA + 0.0005 (7Z)-tetradecenoyl-CoA + 0.0011 (7Z,10Z,13Z,16Z)-docosatetraenoyl-CoA + 0.0056 (7Z,10Z,13Z,16Z,19Z)-docosapentaenoyl-CoA + 0.0005 (8Z,11Z)-eicosadienoyl-CoA + 0.0178 (8Z,11Z,14Z,17Z)-eicosatetraenoyl-CoA + 0.0005 (9E)-octadecenoyl-CoA + 0.0005 (9E)-tetradecenoyl-CoA + 0.0005 (9Z,12Z,15Z,18Z)-tetracosatetraenoyl-CoA + 0.0005 (9Z,12Z,15Z,18Z,21Z)-tetracosapentaenoyl-CoA + 0.0005 10,13,16,19-docosatetraenoyl-CoA + 0.0005 10,13,16-docosatrienoyl-CoA + 0.0005 12,15,18,21-tetracosatetraenoyl-CoA + 0.0005 13,16,19-docosatrienoyl-CoA + 0.0005 5-tetradecenoyl-CoA + 0.0105 7-hexadecenoyl-CoA + 0.0005 9-eicosenoyl-CoA + 0.0005 9-heptadecenoyl-CoA + 0.0709 arachidonyl-CoA + 0.0271 cis-vaccenoyl-CoA + 0.0228 dihomo-gamma-linolenoyl-CoA + 0.0005 docosanoyl-CoA + 0.0005 eicosanoyl-CoA + 0.0036 gamma-linolenoyl-CoA + 0.0005 heneicosanoyl-CoA + 0.0005 heptadecanoyl-CoA + 0.0005 hexacosanoyl-CoA + 0.0005 hexacosenoyl-CoA + 0.0005 lauroyl-CoA + 0.0047 linolenoyl-CoA + 0.2479 linoleoyl-CoA + 0.0054 myristoyl-CoA + 0.0005 nonadecanoyl-CoA + 0.1143 oleoyl-CoA + 0.0005 palmitoleoyl-CoA + 0.2781 palmitoyl-CoA + 0.0005 pentadecanoyl-CoA + 0.1271 stearoyl-CoA + 0.0005 tetracosanoyl-CoA + 0.0005 tricosanoyl-CoA + 0.0005 tridecanoyl-CoA → acyl-CoA-LD-PC pool  (cytosol)

5. HMR_0549
   0.0005 (10Z)-heptadecenoyl-CoA + 0.0005 (11Z)-docosenoyl-CoA + 0.0005 (11Z)-eicosenoyl-CoA + 0.0005 (11Z,14Z)-eicosadienoyl-CoA + 0.0005 (11Z,14Z,17Z)-eicosatrienoyl-CoA + 0.0005 (13Z)-docosenoyl-CoA + 0.0005 (13Z)-eicosenoyl-CoA + 0.0005 (13Z)-octadecenoyl-CoA + 0.0005 (13Z,16Z)-docosadienoyl-CoA + 0.0005 (15Z)-tetracosenoyl-CoA + 0.0052 (4Z,7Z,10Z,13Z,16Z)-docosapentaenoyl-CoA + 0.0459 (4Z,7Z,10Z,13Z,16Z,19Z)-docosahexaenoyl-CoA + 0.0005 (5Z,8Z,11Z)-eicosatrienoyl-CoA + 0.0221 (5Z,8Z,11Z,14Z,17Z)-eicosapentaenoyl-CoA + 0.0005 (6Z,9Z)-octadecadienoyl-CoA + 0.0025 (6Z,9Z,12Z,15Z)-octadecatetraenoyl-CoA + 0.0005 (6Z,9Z,12Z,15Z,18Z)-tetracosapentaenoyl-CoA + 0.0005 (6Z,9Z,12Z,15Z,18Z,21Z)-tetracosahexaenoyl-CoA + 0.0005 (7Z)-octadecenoyl-CoA + 0.0005 (7Z)-tetradecenoyl-CoA + 0.0007 (7Z,10Z,13Z,16Z)-docosatetraenoyl-CoA + 0.0067 (7Z,10Z,13Z,16Z,19Z)-docosapentaenoyl-CoA + 0.0005 (8Z,11Z)-eicosadienoyl-CoA + 0.0163 (8Z,11Z,14Z,17Z)-eicosatetraenoyl-CoA + 0.0005 (9E)-octadecenoyl-CoA + 0.0005 (9E)-tetradecenoyl-CoA + 0.0005 (9Z,12Z,15Z,18Z)-tetracosatetraenoyl-CoA + 0.0005 (9Z,12Z,15Z,18Z,21Z)-tetracosapentaenoyl-CoA + 0.0005 10,13,16,19-docosatetraenoyl-CoA + 0.0005 10,13,16-docosatrienoyl-CoA + 0.0005 12,15,18,21-tetracosatetraenoyl-CoA + 0.0005 13,16,19-docosatrienoyl-CoA + 0.0005 5-tetradecenoyl-CoA + 0.0327 7-hexadecenoyl-CoA + 0.0005 9-eicosenoyl-CoA + 0.0005 9-heptadecenoyl-CoA + 0.2125 arachidonyl-CoA + 0.0285 cis-vaccenoyl-CoA + 0.0411 dihomo-gamma-linolenoyl-CoA + 0.0005 docosanoyl-CoA + 0.0005 eicosanoyl-CoA + 0.0011 gamma-linolenoyl-CoA + 0.0005 heneicosanoyl-CoA + 0.0005 heptadecanoyl-CoA + 0.0005 hexacosanoyl-CoA + 0.0005 hexacosenoyl-CoA + 0.0005 lauroyl-CoA + 0.0166 linolenoyl-CoA + 0.1312 linoleoyl-CoA + 0.0319 myristoyl-CoA + 0.0005 nonadecanoyl-CoA + 0.0619 oleoyl-CoA + 0.0005 palmitoleoyl-CoA + 0.1243 palmitoyl-CoA + 0.0005 pentadecanoyl-CoA + 0.1983 stearoyl-CoA + 0.0005 tetracosanoyl-CoA + 0.0005 tricosanoyl-CoA + 0.0005 tridecanoyl-CoA → acyl-CoA-LD-PE pool  (cytosol)

6. HMR_0550
   0.0005 (10Z)-heptadecenoyl-CoA + 0.0005 (11Z)-docosenoyl-CoA + 0.0005 (11Z)-eicosenoyl-CoA + 0.0005 (11Z,14Z)-eicosadienoyl-CoA + 0.0005 (11Z,14Z,17Z)-eicosatrienoyl-CoA + 0.0005 (13Z)-docosenoyl-CoA + 0.0005 (13Z)-eicosenoyl-CoA + 0.0005 (13Z)-octadecenoyl-CoA + 0.0005 (13Z,16Z)-docosadienoyl-CoA + 0.0005 (15Z)-tetracosenoyl-CoA + 0.0055 (4Z,7Z,10Z,13Z,16Z)-docosapentaenoyl-CoA + 0.0931 (4Z,7Z,10Z,13Z,16Z,19Z)-docosahexaenoyl-CoA + 0.0005 (5Z,8Z,11Z)-eicosatrienoyl-CoA + 0.0286 (5Z,8Z,11Z,14Z,17Z)-eicosapentaenoyl-CoA + 0.0005 (6Z,9Z)-octadecadienoyl-CoA + 0.0025 (6Z,9Z,12Z,15Z)-octadecatetraenoyl-CoA + 0.0005 (6Z,9Z,12Z,15Z,18Z)-tetracosapentaenoyl-CoA + 0.0005 (6Z,9Z,12Z,15Z,18Z,21Z)-tetracosahexaenoyl-CoA + 0.0005 (7Z)-octadecenoyl-CoA + 0.0005 (7Z)-tetradecenoyl-CoA + 0.0043 (7Z,10Z,13Z,16Z)-docosatetraenoyl-CoA + 0.0329 (7Z,10Z,13Z,16Z,19Z)-docosapentaenoyl-CoA + 0.0005 (8Z,11Z)-eicosadienoyl-CoA + 0.0174 (8Z,11Z,14Z,17Z)-eicosatetraenoyl-CoA + 0.0005 (9E)-octadecenoyl-CoA + 0.0005 (9E)-tetradecenoyl-CoA + 0.0005 (9Z,12Z,15Z,18Z)-tetracosatetraenoyl-CoA + 0.0005 (9Z,12Z,15Z,18Z,21Z)-tetracosapentaenoyl-CoA + 0.0005 10,13,16,19-docosatetraenoyl-CoA + 0.0005 10,13,16-docosatrienoyl-CoA + 0.0005 12,15,18,21-tetracosatetraenoyl-CoA + 0.0005 13,16,19-docosatrienoyl-CoA + 0.0005 5-tetradecenoyl-CoA + 0.0058 7-hexadecenoyl-CoA + 0.0005 9-eicosenoyl-CoA + 0.0005 9-heptadecenoyl-CoA + 0.2005 arachidonyl-CoA + 0.0131 cis-vaccenoyl-CoA + 0.0089 dihomo-gamma-linolenoyl-CoA + 0.0005 docosanoyl-CoA + 0.0005 eicosanoyl-CoA + 0.0011 gamma-linolenoyl-CoA + 0.0005 heneicosanoyl-CoA + 0.0005 heptadecanoyl-CoA + 0.0005 hexacosanoyl-CoA + 0.0005 hexacosenoyl-CoA + 0.0005 lauroyl-CoA + 0.0035 linolenoyl-CoA + 0.0177 linoleoyl-CoA + 0.0055 myristoyl-CoA + 0.0005 nonadecanoyl-CoA + 0.0323 oleoyl-CoA + 0.0005 palmitoleoyl-CoA + 0.0337 palmitoyl-CoA + 0.0005 pentadecanoyl-CoA + 0.4731 stearoyl-CoA + 0.0005 tetracosanoyl-CoA + 0.0005 tricosanoyl-CoA + 0.0005 tridecanoyl-CoA → acyl-CoA-LD-PS pool  (cytosol)

7. HMR_0551
   0.0005 (10Z)-heptadecenoyl-CoA + 0.0005 (11Z)-docosenoyl-CoA + 0.0005 (11Z)-eicosenoyl-CoA + 0.0005 (11Z,14Z)-eicosadienoyl-CoA + 0.0005 (11Z,14Z,17Z)-eicosatrienoyl-CoA + 0.0005 (13Z)-docosenoyl-CoA + 0.0005 (13Z)-eicosenoyl-CoA + 0.0005 (13Z)-octadecenoyl-CoA + 0.0005 (13Z,16Z)-docosadienoyl-CoA + 0.0005 (15Z)-tetracosenoyl-CoA + 0.0124 (4Z,7Z,10Z,13Z,16Z)-docosapentaenoyl-CoA + 0.0269 (4Z,7Z,10Z,13Z,16Z,19Z)-docosahexaenoyl-CoA + 0.0005 (5Z,8Z,11Z)-eicosatrienoyl-CoA + 0.0043 (5Z,8Z,11Z,14Z,17Z)-eicosapentaenoyl-CoA + 0.0005 (6Z,9Z)-octadecadienoyl-CoA + 0.0027 (6Z,9Z,12Z,15Z)-octadecatetraenoyl-CoA + 0.0005 (6Z,9Z,12Z,15Z,18Z)-tetracosapentaenoyl-CoA + 0.0005 (6Z,9Z,12Z,15Z,18Z,21Z)-tetracosahexaenoyl-CoA + 0.0005 (7Z)-octadecenoyl-CoA + 0.0005 (7Z)-tetradecenoyl-CoA + 0.0031 (7Z,10Z,13Z,16Z)-docosatetraenoyl-CoA + 0.0101 (7Z,10Z,13Z,16Z,19Z)-docosapentaenoyl-CoA + 0.0005 (8Z,11Z)-eicosadienoyl-CoA + 0.0179 (8Z,11Z,14Z,17Z)-eicosatetraenoyl-CoA + 0.0005 (9E)-octadecenoyl-CoA + 0.0005 (9E)-tetradecenoyl-CoA + 0.0005 (9Z,12Z,15Z,18Z)-tetracosatetraenoyl-CoA + 0.0005 (9Z,12Z,15Z,18Z,21Z)-tetracosapentaenoyl-CoA + 0.0005 10,13,16,19-docosatetraenoyl-CoA + 0.0005 10,13,16-docosatrienoyl-CoA + 0.0005 12,15,18,21-tetracosatetraenoyl-CoA + 0.0005 13,16,19-docosatrienoyl-CoA + 0.0005 5-tetradecenoyl-CoA + 0.0053 7-hexadecenoyl-CoA + 0.0005 9-eicosenoyl-CoA + 0.0005 9-heptadecenoyl-CoA + 0.2118 arachidonyl-CoA + 0.0266 cis-vaccenoyl-CoA + 0.0228 dihomo-gamma-linolenoyl-CoA + 0.0005 docosanoyl-CoA + 0.0005 eicosanoyl-CoA + 0.0012 gamma-linolenoyl-CoA + 0.0005 heneicosanoyl-CoA + 0.0005 heptadecanoyl-CoA + 0.0005 hexacosanoyl-CoA + 0.0005 hexacosenoyl-CoA + 0.0005 lauroyl-CoA + 0.0019 linolenoyl-CoA + 0.0678 linoleoyl-CoA + 0.0056 myristoyl-CoA + 0.0005 nonadecanoyl-CoA + 0.136 oleoyl-CoA + 0.0005 palmitoleoyl-CoA + 0.0678 palmitoyl-CoA + 0.0005 pentadecanoyl-CoA + 0.3553 stearoyl-CoA + 0.0005 tetracosanoyl-CoA + 0.0005 tricosanoyl-CoA + 0.0005 tridecanoyl-CoA → acyl-CoA-LD-PI pool  (cytosol)

8. HMR_0553
   0.0001 (10Z)-heptadecenoyl-CoA + 0.0001 (11Z)-docosenoyl-CoA + 0.0001 (11Z)-eicosenoyl-CoA + 0.0001 (11Z,14Z)-eicosadienoyl-CoA + 0.0001 (11Z,14Z,17Z)-eicosatrienoyl-CoA + 0.0001 (13Z)-docosenoyl-CoA + 0.0001 (13Z)-eicosenoyl-CoA + 0.0001 (13Z)-octadecenoyl-CoA + 0.0001 (13Z,16Z)-docosadienoyl-CoA + 0.0001 (15Z)-tetracosenoyl-CoA + 0.0016 (4Z,7Z,10Z,13Z,16Z)-docosapentaenoyl-CoA + 0.0081 (4Z,7Z,10Z,13Z,16Z,19Z)-docosahexaenoyl-CoA + 0.0001 (5Z,8Z,11Z)-eicosatrienoyl-CoA + 0.0003 (5Z,8Z,11Z,14Z,17Z)-eicosapentaenoyl-CoA + 0.0001 (6Z,9Z)-octadecadienoyl-CoA + 0.0025 (6Z,9Z,12Z,15Z)-octadecatetraenoyl-CoA + 0.0001 (6Z,9Z,12Z,15Z,18Z)-tetracosapentaenoyl-CoA + 0.0001 (6Z,9Z,12Z,15Z,18Z,21Z)-tetracosahexaenoyl-CoA + 0.0001 (7Z)-octadecenoyl-CoA + 0.0001 (7Z)-tetradecenoyl-CoA + 0.0032 (7Z,10Z,13Z,16Z)-docosatetraenoyl-CoA + 0.0018 (7Z,10Z,13Z,16Z,19Z)-docosapentaenoyl-CoA + 0.0001 (8Z,11Z)-eicosadienoyl-CoA + 0.0001 (8Z,11Z,14Z,17Z)-eicosatetraenoyl-CoA + 0.0001 (9E)-octadecenoyl-CoA + 0.0001 (9E)-tetradecenoyl-CoA + 0.0001 (9Z,12Z,15Z,18Z)-tetracosatetraenoyl-CoA + 0.0001 (9Z,12Z,15Z,18Z,21Z)-tetracosapentaenoyl-CoA + 0.0001 10,13,16,19-docosatetraenoyl-CoA + 0.0001 10,13,16-docosatrienoyl-CoA + 0.0001 12,15,18,21-tetracosatetraenoyl-CoA + 0.0001 13,16,19-docosatrienoyl-CoA + 0.0001 5-tetradecenoyl-CoA + 0.0229 7-hexadecenoyl-CoA + 0.0001 9-eicosenoyl-CoA + 0.0001 9-heptadecenoyl-CoA + 0.0521 arachidonyl-CoA + 0.0217 cis-vaccenoyl-CoA + 0.0023 dihomo-gamma-linolenoyl-CoA + 0.0001 docosanoyl-CoA + 0.0001 eicosanoyl-CoA + 0.003 gamma-linolenoyl-CoA + 0.0001 heneicosanoyl-CoA + 0.0001 heptadecanoyl-CoA + 0.0001 hexacosanoyl-CoA + 0.0001 hexacosenoyl-CoA + 0.0001 lauroyl-CoA + 0.0119 linolenoyl-CoA + 0.281 linoleoyl-CoA + 0.0024 myristoyl-CoA + 0.0001 nonadecanoyl-CoA + 0.4226 oleoyl-CoA + 0.0001 palmitoleoyl-CoA + 0.12 palmitoyl-CoA + 0.0001 pentadecanoyl-CoA + 0.0384 stearoyl-CoA + 0.0001 tetracosanoyl-CoA + 0.0001 tricosanoyl-CoA + 0.0001 tridecanoyl-CoA → acyl-CoA-bile-PC pool  (cytosol)

9. HMR_0556
   0.0005 1-acylglycerol-3P-10,13,16,19-doco + 0.0005 1-acylglycerol-3P-10,13,16-docosa + 0.0005 1-acylglycerol-3P-10-heptade + 0.0005 1-acylglycerol-3P-11,14,17-eico + 0.0005 1-acylglycerol-3P-11,14-eicosa + 0.0005 1-acylglycerol-3P-11-docose + 0.0005 1-acylglycerol-3P-11-eico + 0.0005 1-acylglycerol-3P-12,15,18,21-tetra + 0.0005 1-acylglycerol-3P-13,16,19-doco + 0.0005 1-acylglycerol-3P-13,16-docosa + 0.0005 1-acylglycerol-3P-13-docose + 0.0005 1-acylglycerol-3P-13-eicose + 0.0005 1-acylglycerol-3P-13-octade + 0.0005 1-acylglycerol-3P-15-tetra + 0.0252 1-acylglycerol-3P-4,7,10,13,16,19-doco + 0.0039 1-acylglycerol-3P-4,7,10,13,16-docosa + 0.0109 1-acylglycerol-3P-5,8,11,14,17-eico + 0.0005 1-acylglycerol-3P-5,8,11-eico + 0.0005 1-acylglycerol-3P-5-tetrade + 0.0005 1-acylglycerol-3P-6,9,12,15,18,21-tetra + 0.0005 1-acylglycerol-3P-6,9,12,15,18-tetraco + 0.0026 1-acylglycerol-3P-6,9,12,15-octa + 0.0005 1-acylglycerol-3P-6,9-octa + 0.0056 1-acylglycerol-3P-7,10,13,16,19-docosa + 0.0011 1-acylglycerol-3P-7,10,13,16-docosa + 0.0105 1-acylglycerol-3P-7-hexade + 0.0005 1-acylglycerol-3P-7-octade + 0.0005 1-acylglycerol-3P-7-tetrade + 0.0178 1-acylglycerol-3P-8,11,14,17-eico + 0.0005 1-acylglycerol-3P-8,11-eico + 0.0005 1-acylglycerol-3P-9,12,15,18,21-tetra + 0.0005 1-acylglycerol-3P-9,12,15,18-tetraco + 0.0005 1-acylglycerol-3P-9-eicose + 0.0005 1-acylglycerol-3P-9-heptade + 0.0005 1-acylglycerol-3P-9-octade + 0.0005 1-acylglycerol-3P-9-tetrade + 0.0709 1-acylglycerol-3P-arach + 0.0271 1-acylglycerol-3P-cis-vac + 0.0228 1-acylglycerol-3P-dihomo-gamma + 0.0005 1-acylglycerol-3P-docosa + 0.0005 1-acylglycerol-3P-eico + 0.0036 1-acylglycerol-3P-gamma-lin + 0.0005 1-acylglycerol-3P-heneico + 0.0005 1-acylglycerol-3P-heptade + 0.0005 1-acylglycerol-3P-hexacosa + 0.0005 1-acylglycerol-3P-hexecose + 0.0005 1-acylglycerol-3P-laur + 0.2479 1-acylglycerol-3P-lin + 0.0047 1-acylglycerol-3P-linolen + 0.0054 1-acylglycerol-3P-myrist + 0.0005 1-acylglycerol-3P-nanode + 0.1143 1-acylglycerol-3P-ol + 0.2781 1-acylglycerol-3P-palm + 0.0005 1-acylglycerol-3P-palmn + 0.0005 1-acylglycerol-3P-pentade + 0.1271 1-acylglycerol-3P-stea + 0.0005 1-acylglycerol-3P-tetraco + 0.0005 1-acylglycerol-3P-trico + 0.0005 1-acylglycerol-3P-tridec → 1-acylglycerol-3P-LD-PC pool  (cytosol)

10. HMR_0559
   0.0005 1-acylglycerol-3P-10,13,16,19-doco + 0.0005 1-acylglycerol-3P-10,13,16-docosa + 0.0005 1-acylglycerol-3P-10-heptade + 0.0005 1-acylglycerol-3P-11,14,17-eico + 0.0005 1-acylglycerol-3P-11,14-eicosa + 0.0005 1-acylglycerol-3P-11-docose + 0.0005 1-acylglycerol-3P-11-eico + 0.0005 1-acylglycerol-3P-12,15,18,21-tetra + 0.0005 1-acylglycerol-3P-13,16,19-doco + 0.0005 1-acylglycerol-3P-13,16-docosa + 0.0005 1-acylglycerol-3P-13-docose + 0.0005 1-acylglycerol-3P-13-eicose + 0.0005 1-acylglycerol-3P-13-octade + 0.0005 1-acylglycerol-3P-15-tetra + 0.0269 1-acylglycerol-3P-4,7,10,13,16,19-doco + 0.0124 1-acylglycerol-3P-4,7,10,13,16-docosa + 0.0043 1-acylglycerol-3P-5,8,11,14,17-eico + 0.0005 1-acylglycerol-3P-5,8,11-eico + 0.0005 1-acylglycerol-3P-5-tetrade + 0.0005 1-acylglycerol-3P-6,9,12,15,18,21-tetra + 0.0005 1-acylglycerol-3P-6,9,12,15,18-tetraco + 0.0027 1-acylglycerol-3P-6,9,12,15-octa + 0.0005 1-acylglycerol-3P-6,9-octa + 0.0101 1-acylglycerol-3P-7,10,13,16,19-docosa + 0.0031 1-acylglycerol-3P-7,10,13,16-docosa + 0.0053 1-acylglycerol-3P-7-hexade + 0.0005 1-acylglycerol-3P-7-octade + 0.0005 1-acylglycerol-3P-7-tetrade + 0.0179 1-acylglycerol-3P-8,11,14,17-eico + 0.0005 1-acylglycerol-3P-8,11-eico + 0.0005 1-acylglycerol-3P-9,12,15,18,21-tetra + 0.0005 1-acylglycerol-3P-9,12,15,18-tetraco + 0.0005 1-acylglycerol-3P-9-eicose + 0.0005 1-acylglycerol-3P-9-heptade + 0.0005 1-acylglycerol-3P-9-octade + 0.0005 1-acylglycerol-3P-9-tetrade + 0.2118 1-acylglycerol-3P-arach + 0.0266 1-acylglycerol-3P-cis-vac + 0.0228 1-acylglycerol-3P-dihomo-gamma + 0.0005 1-acylglycerol-3P-docosa + 0.0005 1-acylglycerol-3P-eico + 0.0012 1-acylglycerol-3P-gamma-lin + 0.0005 1-acylglycerol-3P-heneico + 0.0005 1-acylglycerol-3P-heptade + 0.0005 1-acylglycerol-3P-hexacosa + 0.0005 1-acylglycerol-3P-hexecose + 0.0005 1-acylglycerol-3P-laur + 0.0678 1-acylglycerol-3P-lin + 0.0019 1-acylglycerol-3P-linolen + 0.0056 1-acylglycerol-3P-myrist + 0.0005 1-acylglycerol-3P-nanode + 0.136 1-acylglycerol-3P-ol + 0.0678 1-acylglycerol-3P-palm + 0.0005 1-acylglycerol-3P-palmn + 0.0005 1-acylglycerol-3P-pentade + 0.3553 1-acylglycerol-3P-stea + 0.0005 1-acylglycerol-3P-tetraco + 0.0005 1-acylglycerol-3P-trico + 0.0005 1-acylglycerol-3P-tridec → 1-acylglycerol-3P-LD-PI pool  (cytosol)

11. HMR_0560
   0.002 1-acylglycerol-3P-10,13,16,19-doco + 0.002 1-acylglycerol-3P-10,13,16-docosa + 0.002 1-acylglycerol-3P-10-heptade + 0.002 1-acylglycerol-3P-11,14,17-eico + 0.002 1-acylglycerol-3P-11,14-eicosa + 0.002 1-acylglycerol-3P-11-docose + 0.002 1-acylglycerol-3P-11-eico + 0.002 1-acylglycerol-3P-12,15,18,21-tetra + 0.002 1-acylglycerol-3P-13,16,19-doco + 0.002 1-acylglycerol-3P-13,16-docosa + 0.002 1-acylglycerol-3P-13-docose + 0.002 1-acylglycerol-3P-13-eicose + 0.002 1-acylglycerol-3P-13-octade + 0.002 1-acylglycerol-3P-15-tetra + 0.003 1-acylglycerol-3P-4,7,10,13,16,19-doco + 0.002 1-acylglycerol-3P-4,7,10,13,16-docosa + 0.0068 1-acylglycerol-3P-5,8,11,14,17-eico + 0.002 1-acylglycerol-3P-5,8,11-eico + 0.002 1-acylglycerol-3P-5-tetrade + 0.002 1-acylglycerol-3P-6,9,12,15,18,21-tetra + 0.002 1-acylglycerol-3P-6,9,12,15,18-tetraco + 0.002 1-acylglycerol-3P-6,9,12,15-octa + 0.002 1-acylglycerol-3P-6,9-octa + 0.002 1-acylglycerol-3P-7,10,13,16,19-docosa + 0.002 1-acylglycerol-3P-7,10,13,16-docosa + 0.0358 1-acylglycerol-3P-7-hexade + 0.002 1-acylglycerol-3P-7-octade + 0.002 1-acylglycerol-3P-7-tetrade + 0.002 1-acylglycerol-3P-8,11,14,17-eico + 0.002 1-acylglycerol-3P-8,11-eico + 0.002 1-acylglycerol-3P-9,12,15,18,21-tetra + 0.002 1-acylglycerol-3P-9,12,15,18-tetraco + 0.002 1-acylglycerol-3P-9-eicose + 0.002 1-acylglycerol-3P-9-heptade + 0.002 1-acylglycerol-3P-9-octade + 0.002 1-acylglycerol-3P-9-tetrade + 0.0136 1-acylglycerol-3P-arach + 0.0453 1-acylglycerol-3P-cis-vac + 0.002 1-acylglycerol-3P-dihomo-gamma + 0.002 1-acylglycerol-3P-docosa + 0.002 1-acylglycerol-3P-eico + 0.002 1-acylglycerol-3P-gamma-lin + 0.002 1-acylglycerol-3P-heneico + 0.002 1-acylglycerol-3P-heptade + 0.002 1-acylglycerol-3P-hexacosa + 0.002 1-acylglycerol-3P-hexecose + 0.002 1-acylglycerol-3P-laur + 0.025 1-acylglycerol-3P-lin + 0.0075 1-acylglycerol-3P-linolen + 0.011 1-acylglycerol-3P-myrist + 0.002 1-acylglycerol-3P-nanode + 0.061 1-acylglycerol-3P-ol + 0.557 1-acylglycerol-3P-palm + 0.002 1-acylglycerol-3P-palmn + 0.002 1-acylglycerol-3P-pentade + 0.138 1-acylglycerol-3P-stea + 0.002 1-acylglycerol-3P-tetraco + 0.002 1-acylglycerol-3P-trico + 0.002 1-acylglycerol-3P-tridec → 1-acylglycerol-3P-LD-SM pool  (cytosol)

12. HMR_0561
   0.0001 1-acylglycerol-3P-10,13,16,19-doco + 0.0001 1-acylglycerol-3P-10,13,16-docosa + 0.0001 1-acylglycerol-3P-10-heptade + 0.0001 1-acylglycerol-3P-11,14,17-eico + 0.0001 1-acylglycerol-3P-11,14-eicosa + 0.0001 1-acylglycerol-3P-11-docose + 0.0001 1-acylglycerol-3P-11-eico + 0.0001 1-acylglycerol-3P-12,15,18,21-tetra + 0.0001 1-acylglycerol-3P-13,16,19-doco + 0.0001 1-acylglycerol-3P-13,16-docosa + 0.0001 1-acylglycerol-3P-13-docose + 0.0001 1-acylglycerol-3P-13-eicose + 0.0001 1-acylglycerol-3P-13-octade + 0.0001 1-acylglycerol-3P-15-tetra + 0.0081 1-acylglycerol-3P-4,7,10,13,16,19-doco + 0.0016 1-acylglycerol-3P-4,7,10,13,16-docosa + 0.0003 1-acylglycerol-3P-5,8,11,14,17-eico + 0.0001 1-acylglycerol-3P-5,8,11-eico + 0.0001 1-acylglycerol-3P-5-tetrade + 0.0001 1-acylglycerol-3P-6,9,12,15,18,21-tetra + 0.0001 1-acylglycerol-3P-6,9,12,15,18-tetraco + 0.0025 1-acylglycerol-3P-6,9,12,15-octa + 0.0001 1-acylglycerol-3P-6,9-octa + 0.0018 1-acylglycerol-3P-7,10,13,16,19-docosa + 0.0032 1-acylglycerol-3P-7,10,13,16-docosa + 0.0229 1-acylglycerol-3P-7-hexade + 0.0001 1-acylglycerol-3P-7-octade + 0.0001 1-acylglycerol-3P-7-tetrade + 0.0001 1-acylglycerol-3P-8,11,14,17-eico + 0.0001 1-acylglycerol-3P-8,11-eico + 0.0001 1-acylglycerol-3P-9,12,15,18,21-tetra + 0.0001 1-acylglycerol-3P-9,12,15,18-tetraco + 0.0001 1-acylglycerol-3P-9-eicose + 0.0001 1-acylglycerol-3P-9-heptade + 0.0001 1-acylglycerol-3P-9-octade + 0.0001 1-acylglycerol-3P-9-tetrade + 0.0521 1-acylglycerol-3P-arach + 0.0217 1-acylglycerol-3P-cis-vac + 0.0023 1-acylglycerol-3P-dihomo-gamma + 0.0001 1-acylglycerol-3P-docosa + 0.0001 1-acylglycerol-3P-eico + 0.003 1-acylglycerol-3P-gamma-lin + 0.0001 1-acylglycerol-3P-heneico + 0.0001 1-acylglycerol-3P-heptade + 0.0001 1-acylglycerol-3P-hexacosa + 0.0001 1-acylglycerol-3P-hexecose + 0.0001 1-acylglycerol-3P-laur + 0.281 1-acylglycerol-3P-lin + 0.0119 1-acylglycerol-3P-linolen + 0.0024 1-acylglycerol-3P-myrist + 0.0001 1-acylglycerol-3P-nanode + 0.4226 1-acylglycerol-3P-ol + 0.12 1-acylglycerol-3P-palm + 0.0001 1-acylglycerol-3P-palmn + 0.0001 1-acylglycerol-3P-pentade + 0.0384 1-acylglycerol-3P-stea + 0.0001 1-acylglycerol-3P-tetraco + 0.0001 1-acylglycerol-3P-trico + 0.0001 1-acylglycerol-3P-tridec → 1-acylglycerol-3P-bile-PC pool  (cytosol)

13. HMR_0689
   fatty acid-LD-PE pool → 0.0005 (10Z)-heptadecenoic acid + 0.0005 (11Z,14Z)-eicosadienoic acid + 0.0005 (11Z,14Z,17Z)-eicosatrienoic acid + 0.0005 (13Z)-eicosenoic acid + 0.0005 (13Z)-octadecenoic acid + 0.0005 (13Z,16Z)-docosadienoic acid + 0.0052 (4Z,7Z,10Z,13Z,16Z)-DPA + 0.0005 (6Z,9Z)-octadecadienoic acid + 0.0005 (6Z,9Z,12Z,15Z,18Z)-TPA + 0.0005 (6Z,9Z,12Z,15Z,18Z,21Z)-THA + 0.0005 (7Z)-octadecenoic acid + 0.0005 (7Z)-tetradecenoic acid + 0.0005 (9E)-tetradecenoic acid + 0.0005 (9Z,12Z,15Z,18Z)-TTA + 0.0005 (9Z,12Z,15Z,18Z,21Z)-TPA + 0.0005 10,13,16,19-docosatetraenoic acid + 0.0005 10,13,16-docosatriynoic acid + 0.0005 12,15,18,21-tetracosatetraenoic acid + 0.0005 13,16,19-docosatrienoic acid + 0.0005 7-palmitoleic acid + 0.0005 8,11-eicosadienoic acid + 0.0005 9-eicosenoic acid + 0.0005 9-heptadecylenic acid + 0.0007 adrenic acid + 0.2125 arachidonate + 0.0005 behenic acid + 0.0005 cerotic acid + 0.0005 cis-cetoleic acid + 0.0005 cis-erucic acid + 0.0005 cis-gondoic acid + 0.0285 cis-vaccenic acid + 0.0459 DHA + 0.0411 dihomo-gamma-linolenate + 0.0067 DPA + 0.0005 eicosanoate + 0.0005 elaidate + 0.0221 EPA + 0.0011 gamma-linolenate + 0.0005 henicosanoic acid + 0.0005 lauric acid + 0.0005 lignocerate + 0.1312 linoleate + 0.0166 linolenate + 0.0005 margaric acid + 0.0005 mead acid + 0.0319 myristic acid + 0.0005 nervonic acid + 0.0005 nonadecylic acid + 0.0619 oleate + 0.0163 omega-3-arachidonic acid + 0.1243 palmitate + 0.0327 palmitolate + 0.0005 pentadecylic acid + 0.0005 physeteric acid + 0.1983 stearate + 0.0025 stearidonic acid + 0.0005 tricosanoic acid + 0.0005 tridecylic acid + 0.0005 ximenic acid  (cytosol)

14. HMR_5233
   HDL remnant → 2 apoA1 + 20 cholesterol + 160 cholesterol-ester pool + 90 PC-LD pool + 25 PE-LD pool + 30 PS-LD pool + 75 SM pool  (lysosome)

15. HMR_5238
   LDL remnant → 25 2-lysolecithin pool + apoB100 + 110 CDP-diacylglycerol-LD-PI pool + 680 cholesterol + 1515 cholesterol-ester pool + 425 PC-LD pool + 30 PE-LD pool + 160 SM pool  (lysosome)

16. HMR_5247
   chylomicron remnant [lysosome] → 2-lysolecithin pool [lysosome] + apoB48 [lysosome] + apoE [lysosome] + 2 cholesterol [lysosome] + 3 cholesterol-ester pool [lysosome] + PC-LD pool [lysosome] + PE-LD pool [lysosome] + PI pool [lysosome] + PS-LD pool [lysosome] + SM pool [cytosol] + 90 TAG-LD pool [lysosome]

17. HMR_0031
   0.19 1,2-diacylglycerol-LD-TAG pool + 0.0014 1-acyl-PE pool + 0.0024 1-radyl-2-acyl-sn-glycero-3-phosphocholine + 0.0006 2-lysolecithin pool + 0.005 cholesterol + 0.34 cholesterol-ester pool + 0.005 fatty acid-LD-TG1 pool + 0.0008 O-1-alk-1-enyl-2-acyl-sn-glycero-3-phosphoethanolamine + 0.0092 PC-LD pool + 0.0034 PE-LD pool + 0.0016 PI pool + 0.0002 PS-LD pool + 0.0004 SM pool + 0.44 TAG-LD pool → lipid droplet  (cytosol)
   Genes: PLIN3 or FITM1 or PLIN2 or BSCL2 or FITM2

18. HMR_0685
   fatty acid-LD-TG1 pool → 0.0001 (10Z)-heptadecenoic acid + 0.0001 (11Z,14Z)-eicosadienoic acid + 0.0001 (11Z,14Z,17Z)-eicosatrienoic acid + 0.0001 (13Z)-eicosenoic acid + 0.0001 (13Z)-octadecenoic acid + 0.0001 (13Z,16Z)-docosadienoic acid + 0.0001 (4Z,7Z,10Z,13Z,16Z)-DPA + 0.0001 (6Z,9Z)-octadecadienoic acid + 0.0001 (6Z,9Z,12Z,15Z,18Z)-TPA + 0.0001 (6Z,9Z,12Z,15Z,18Z,21Z)-THA + 0.0001 (7Z)-octadecenoic acid + 0.0001 (7Z)-tetradecenoic acid + 0.0001 (9E)-tetradecenoic acid + 0.0001 (9Z,12Z,15Z,18Z)-TTA + 0.0001 (9Z,12Z,15Z,18Z,21Z)-TPA + 0.0001 10,13,16,19-docosatetraenoic acid + 0.0001 10,13,16-docosatriynoic acid + 0.0001 12,15,18,21-tetracosatetraenoic acid + 0.0001 13,16,19-docosatrienoic acid + 0.0001 7-palmitoleic acid + 0.0001 8,11-eicosadienoic acid + 0.0001 9-eicosenoic acid + 0.0001 9-heptadecylenic acid + 0.0001 adrenic acid + 0.0024 arachidonate + 0.0001 behenic acid + 0.0001 cerotic acid + 0.0001 cis-cetoleic acid + 0.0001 cis-erucic acid + 0.0001 cis-gondoic acid + 0.0208 cis-vaccenic acid + 0.0005 DHA + 0.0013 dihomo-gamma-linolenate + 0.0017 DPA + 0.0001 eicosanoate + 0.0001 elaidate + 0.0013 EPA + 0.0048 gamma-linolenate + 0.0001 henicosanoic acid + 0.0001 lauric acid + 0.0001 lignocerate + 0.0741 linoleate + 0.0037 linolenate + 0.0001 margaric acid + 0.0001 mead acid + 0.0096 myristic acid + 0.0001 nervonic acid + 0.0001 nonadecylic acid + 0.122 oleate + 0.0001 omega-3-arachidonic acid + 0.64 palmitate + 0.0286 palmitolate + 0.0001 pentadecylic acid + 0.0001 physeteric acid + 0.082 stearate + 0.0028 stearidonic acid + 0.0001 tricosanoic acid + 0.0001 tridecylic acid + 0.0001 ximenic acid  (cytosol)

19. HMR_0686
   fatty acid-LD-TG2 pool → 0.0001 (10Z)-heptadecenoic acid + 0.0001 (11Z,14Z)-eicosadienoic acid + 0.0001 (11Z,14Z,17Z)-eicosatrienoic acid + 0.0001 (13Z)-eicosenoic acid + 0.0001 (13Z)-octadecenoic acid + 0.0001 (13Z,16Z)-docosadienoic acid + 0.0016 (4Z,7Z,10Z,13Z,16Z)-DPA + 0.0001 (6Z,9Z)-octadecadienoic acid + 0.0001 (6Z,9Z,12Z,15Z,18Z)-TPA + 0.0001 (6Z,9Z,12Z,15Z,18Z,21Z)-THA + 0.0001 (7Z)-octadecenoic acid + 0.0001 (7Z)-tetradecenoic acid + 0.0001 (9E)-tetradecenoic acid + 0.0001 (9Z,12Z,15Z,18Z)-TTA + 0.0001 (9Z,12Z,15Z,18Z,21Z)-TPA + 0.0001 10,13,16,19-docosatetraenoic acid + 0.0001 10,13,16-docosatriynoic acid + 0.0001 12,15,18,21-tetracosatetraenoic acid + 0.0001 13,16,19-docosatrienoic acid + 0.0001 7-palmitoleic acid + 0.0001 8,11-eicosadienoic acid + 0.0001 9-eicosenoic acid + 0.0001 9-heptadecylenic acid + 0.0032 adrenic acid + 0.0521 arachidonate + 0.0001 behenic acid + 0.0001 cerotic acid + 0.0001 cis-cetoleic acid + 0.0001 cis-erucic acid + 0.0001 cis-gondoic acid + 0.0217 cis-vaccenic acid + 0.0081 DHA + 0.0023 dihomo-gamma-linolenate + 0.0018 DPA + 0.0001 eicosanoate + 0.0001 elaidate + 0.0003 EPA + 0.003 gamma-linolenate + 0.0001 henicosanoic acid + 0.0001 lauric acid + 0.0001 lignocerate + 0.281 linoleate + 0.0119 linolenate + 0.0001 margaric acid + 0.0001 mead acid + 0.0024 myristic acid + 0.0001 nervonic acid + 0.0001 nonadecylic acid + 0.4226 oleate + 0.0001 omega-3-arachidonic acid + 0.12 palmitate + 0.0229 palmitolate + 0.0001 pentadecylic acid + 0.0001 physeteric acid + 0.0384 stearate + 0.0025 stearidonic acid + 0.0001 tricosanoic acid + 0.0001 tridecylic acid + 0.0001 ximenic acid  (cytosol)

Genes: PLIN3, FITM1, PLIN2, BSCL2, FITM2

Subsystem: Pool reactions